# Metabolic pathways - Pseudomonas phoenicis 1P02AnB (part 1 of 2)
KEGG pathway pphz01100
Organism: Pseudomonas phoenicis 1P02AnB
Projected from a reference pathway through KEGG orthologs, so not all of it need apply to this organism.
Only part of this genome's gene assignments is listed here.
Class: Pathway map

Citrate cycle, first carbon oxidation, oxaloacetate => 2-oxoglutarate (module M00010, complete in this genome):
1. Oxaloacetate + Acetyl-CoA <=> Citrate. Reaction R00351.
2. Citrate <=> Isocitrate. Citrate <=> cis-Aconitate + H2O (R01325, EC 4.2.1.3). Catalysed by aconitate hydratase 2 / 2-methylisocitrate dehydratase: acnB (AA0Z93_21200). Then: Isocitrate <=> cis-Aconitate + H2O (R01900, EC 4.2.1.3). Catalysed by aconitate hydratase 2 / 2-methylisocitrate dehydratase: acnB. Alternatively: Citrate <=> Isocitrate (R01324, EC 4.2.1.3). Catalysed by aconitate hydratase 2 / 2-methylisocitrate dehydratase: acnB.
3. Isocitrate <=> 2-Oxoglutarate. Reaction R01899 then R00268 or R00267 or R00709.

Glutathione biosynthesis, glutamate => glutathione (module M00118, complete in this genome):
1. L-Glutamate <=> gamma-L-Glutamyl-L-cysteine. ATP + L-Glutamate + L-Cysteine <=> ADP + Orthophosphate + gamma-L-Glutamyl-L-cysteine (R00894, EC 6.3.2.2). Catalysed by glutamate---cysteine ligase: gshA (AA0Z93_06600).
2. gamma-L-Glutamyl-L-cysteine <=> Glutathione. ATP + gamma-L-Glutamyl-L-cysteine + Glycine <=> ADP + Orthophosphate + Glutathione (R00497, EC 6.3.2.3). Catalysed by glutathione synthase: gshB (AA0Z93_05130).

Proline degradation, proline => glutamate (module M00970, complete in this genome):
1. L-Proline <=> (S)-1-Pyrroline-5-carboxylate. L-Proline + Quinone <=> (S)-1-Pyrroline-5-carboxylate + Hydroquinone (R01253, EC 1.5.5.2). Catalysed by RHH-type transcriptional regulator, proline utilization regulon repressor / proline dehydrogenase / delta 1-pyrroline-5-carboxylate dehydrogenase: putA (AA0Z93_04865).
2. (S)-1-Pyrroline-5-carboxylate <=> L-Glutamate 5-semialdehyde. L-Glutamate 5-semialdehyde <=> (S)-1-Pyrroline-5-carboxylate + H2O (R03314). Non-enzymatic.
3. L-Glutamate 5-semialdehyde <=> L-Glutamate. L-Glutamate 5-semialdehyde + NADP+ + H2O <=> L-Glutamate + NADPH + H+ (R13148, EC 1.2.1.88). Catalysed by RHH-type transcriptional regulator, proline utilization regulon repressor / proline dehydrogenase / delta 1-pyrroline-5-carboxylate dehydrogenase: putA.

UDP-GlcNAc biosynthesis, prokaryotes, Fru-6P => UDP-GlcNAc (module M00909, complete in this genome):
1. D-Fructose 6-phosphate <=> D-Glucosamine 6-phosphate. Reaction R00768.
2. D-Glucosamine 6-phosphate <=> alpha-D-Glucosamine 1-phosphate. Reaction R02060.
3. alpha-D-Glucosamine 1-phosphate <=> N-Acetyl-alpha-D-glucosamine 1-phosphate. Acetyl-CoA + alpha-D-Glucosamine 1-phosphate <=> CoA + N-Acetyl-alpha-D-glucosamine 1-phosphate (R05332, EC 2.3.1.157). Catalysed by bifunctional UDP-N-acetylglucosamine pyrophosphorylase / glucosamine-1-phosphate N-acetyltransferase: glmU (AA0Z93_07665).
4. N-Acetyl-alpha-D-glucosamine 1-phosphate <=> UDP-N-acetyl-alpha-D-glucosamine. UTP + N-Acetyl-alpha-D-glucosamine 1-phosphate <=> Diphosphate + UDP-N-acetyl-alpha-D-glucosamine (R00416, EC 2.7.7.23). Catalysed by bifunctional UDP-N-acetylglucosamine pyrophosphorylase / glucosamine-1-phosphate N-acetyltransferase: glmU.

KDO2-lipid A biosynthesis, Raetz pathway, LpxL-LpxM type (module M00060, partly present):
1. UDP-N-acetyl-alpha-D-glucosamine <=> UDP-3-O-(3-hydroxytetradecanoyl)-N-acetylglucosamine. (3R)-3-Hydroxytetradecanoyl-[acyl-carrier protein] + UDP-N-acetyl-alpha-D-glucosamine <=> Acyl-carrier protein + UDP-3-O-(3-hydroxytetradecanoyl)-N-acetylglucosamine (R04567, EC 2.3.1.129). Catalysed by UDP-N-acetylglucosamine acyltransferase: lpxA (AA0Z93_02950).
2. UDP-3-O-(3-hydroxytetradecanoyl)-N-acetylglucosamine <=> UDP-3-O-(3-hydroxytetradecanoyl)-D-glucosamine. UDP-3-O-(3-hydroxytetradecanoyl)-N-acetylglucosamine + H2O <=> UDP-3-O-(3-hydroxytetradecanoyl)-D-glucosamine + Acetate (R04587, EC 3.5.1.108). Catalysed by UDP-3-O-[3-hydroxymyristoyl] N-acetylglucosamine deacetylase: lpxC (AA0Z93_11835).
3. UDP-3-O-(3-hydroxytetradecanoyl)-D-glucosamine <=> UDP-2,3-bis(3-hydroxytetradecanoyl)glucosamine. Reaction R04550.
4. UDP-2,3-bis(3-hydroxytetradecanoyl)glucosamine <=> Lipid X. Reaction R04549.
5. UDP-2,3-bis(3-hydroxytetradecanoyl)glucosamine + Lipid X <=> Lipid A disaccharide. UDP-2,3-bis(3-hydroxytetradecanoyl)glucosamine + Lipid X <=> UDP + Lipid A disaccharide (R04606, EC 2.4.1.182). Catalysed by lipid-A-disaccharide synthase: lpxB (AA0Z93_02945).
6. Lipid A disaccharide <=> 2,3,2'3'-Tetrakis(3-hydroxytetradecanoyl)-D-glucosaminyl-1,6-beta-D-glucosamine 1,4'-bisphosphate. ATP + Lipid A disaccharide <=> ADP + 2,3,2'3'-Tetrakis(3-hydroxytetradecanoyl)-D-glucosaminyl-1,6-beta-D-glucosamine 1,4'-bisphosphate (R04657, EC 2.7.1.130). Catalysed by tetraacyldisaccharide 4'-kinase: lpxK (AA0Z93_15370).
7. 2,3,2'3'-Tetrakis(3-hydroxytetradecanoyl)-D-glucosaminyl-1,6-beta-D-glucosamine 1,4'-bisphosphate <=> 3-Deoxy-D-manno-octulosonyl-lipid IV(A). 2,3,2'3'-Tetrakis(3-hydroxytetradecanoyl)-D-glucosaminyl-1,6-beta-D-glucosamine 1,4'-bisphosphate + CMP-3-deoxy-D-manno-octulosonate <=> 3-Deoxy-D-manno-octulosonyl-lipid IV(A) + CMP (R04658, EC 2.4.99.12). Catalysed by 3-deoxy-D-manno-octulosonic-acid transferase: waaA (AA0Z93_04765).
8. 3-Deoxy-D-manno-octulosonyl-lipid IV(A) <=> KDO2-lipid IVA. 3-Deoxy-D-manno-octulosonyl-lipid IV(A) + CMP-3-deoxy-D-manno-octulosonate <=> KDO2-lipid IVA + CMP (R05074, EC 2.4.99.13). Catalysed by 3-deoxy-D-manno-octulosonic-acid transferase: waaA.
9. KDO2-lipid IVA <=> Lauroyl-KDO2-lipid IV(A). Reaction R05146.
10. Lauroyl-KDO2-lipid IV(A) <=> KDO2-lipid A. Reaction R05075.

Heme biosynthesis, plants and bacteria, glutamate => heme (module M00121, partly present):
1. L-Glutamate <=> L-Glutamyl-tRNA(Glu). tRNA(Glu) + L-Glutamate + ATP <=> L-Glutamyl-tRNA(Glu) + Diphosphate + AMP (R05578, EC 6.1.1.17). Catalysed by glutamyl-tRNA synthetase: gltX (AA0Z93_15780).
2. L-Glutamyl-tRNA(Glu) <=> (S)-4-Amino-5-oxopentanoate. L-Glutamyl-tRNA(Glu) + NADPH + H+ <=> (S)-4-Amino-5-oxopentanoate + tRNA(Glu) + NADP+ (R04109, EC 1.2.1.70). Catalysed by glutamyl-tRNA reductase: hemA (AA0Z93_10980).
3. (S)-4-Amino-5-oxopentanoate <=> 5-Aminolevulinate. Reaction R02272.
4. 5-Aminolevulinate <=> Porphobilinogen. Reaction R00036.
5. Porphobilinogen <=> Hydroxymethylbilane. 4 Porphobilinogen + H2O <=> Hydroxymethylbilane + 4 Ammonia (R00084, EC 2.5.1.61). Catalysed by hydroxymethylbilane synthase: hemC (AA0Z93_08440).
6. Hydroxymethylbilane <=> Uroporphyrinogen III. Reaction R03165.
7. Uroporphyrinogen III <=> Coproporphyrinogen III. Uroporphyrinogen III <=> Coproporphyrinogen III + 4 CO2 (R03197, EC 4.1.1.37). Catalysed by uroporphyrinogen decarboxylase: hemE (AA0Z93_06105).
8. Coproporphyrinogen III <=> Protoporphyrinogen IX. Coproporphyrinogen III + Oxygen <=> Protoporphyrinogen IX + 2 CO2 + 2 H2O (R03220, EC 1.3.3.3). Catalysed by coproporphyrinogen III oxidase: hemF (AA0Z93_07850). Alternatively: Coproporphyrinogen III + 2 S-Adenosyl-L-methionine <=> Protoporphyrinogen IX + 2 CO2 + 2 L-Methionine + 2 5'-Deoxyadenosine (R06895, EC 1.3.98.3). Catalysed by oxygen-independent coproporphyrinogen III oxidase: hemN (AA0Z93_21450).
9. Protoporphyrinogen IX <=> Protoporphyrin. Reaction R03222 or R09489 or R12605.
10. Protoporphyrin <=> Heme. Reaction R00310.

Siroheme biosynthesis, glutamyl-tRNA => siroheme (module M00846, partly present):
1. L-Glutamyl-tRNA(Glu) <=> (S)-4-Amino-5-oxopentanoate. Reaction R04109 (hemA), as in step 2 of module M00121.
2. (S)-4-Amino-5-oxopentanoate <=> 5-Aminolevulinate. Reaction R02272.
3. 5-Aminolevulinate <=> Porphobilinogen. Reaction R00036.
4. Porphobilinogen <=> Hydroxymethylbilane. Reaction R00084 (hemC), as in step 5 of module M00121.
5. Hydroxymethylbilane <=> Uroporphyrinogen III. Reaction R03165.
6. Uroporphyrinogen III <=> Precorrin 2. 2 S-Adenosyl-L-methionine + Uroporphyrinogen III <=> 2 S-Adenosyl-L-homocysteine + Precorrin 2 (R03194, EC 2.1.1.107). Catalysed by uroporphyrin-III C-methyltransferase / precorrin-2 dehydrogenase / sirohydrochlorin ferrochelatase: cysG (AA0Z93_20840).
7. Precorrin 2 <=> Sirohydrochlorin. Precorrin 2 + NAD+ <=> Sirohydrochlorin + NADH + H+ (R03947, EC 1.3.1.76). Catalysed by uroporphyrin-III C-methyltransferase / precorrin-2 dehydrogenase / sirohydrochlorin ferrochelatase: cysG.
8. Sirohydrochlorin <=> Siroheme. Siroheme + 2 H+ <=> Fe2+ + Sirohydrochlorin (R02864, EC 4.99.1.4). Catalysed by uroporphyrin-III C-methyltransferase / precorrin-2 dehydrogenase / sirohydrochlorin ferrochelatase: cysG.

C10-C20 isoprenoid biosynthesis, bacteria (module M00364, partly present):
1. Dimethylallyl diphosphate + Isopentenyl diphosphate <=> Geranyl diphosphate. Dimethylallyl diphosphate + Isopentenyl diphosphate <=> Diphosphate + Geranyl diphosphate (R01658, EC 2.5.1.1). Catalysed by geranylgeranyl diphosphate synthase, type II: ispA (AA0Z93_09605).
2. Geranyl diphosphate + Isopentenyl diphosphate <=> trans,trans-Farnesyl diphosphate. Geranyl diphosphate + Isopentenyl diphosphate <=> Diphosphate + trans,trans-Farnesyl diphosphate (R02003, EC 2.5.1.10). Catalysed by geranylgeranyl diphosphate synthase, type II: ispA.
3. trans,trans-Farnesyl diphosphate + Isopentenyl diphosphate <=> Geranylgeranyl diphosphate. trans,trans-Farnesyl diphosphate + Isopentenyl diphosphate <=> Diphosphate + Geranylgeranyl diphosphate (R02061, EC 2.5.1.29). Catalysed by geranylgeranyl diphosphate synthase, type II: ispA.

Ornithine biosynthesis, glutamate => ornithine (module M00028, partly present):
1. L-Glutamate <=> N-Acetyl-L-glutamate. Acetyl-CoA + L-Glutamate <=> CoA + N-Acetyl-L-glutamate (R00259, EC 2.3.1.1). Catalysed by amino-acid N-acetyltransferase: argA (AA0Z93_08605).
2. N-Acetyl-L-glutamate <=> N-Acetyl-L-glutamate 5-phosphate. ATP + N-Acetyl-L-glutamate <=> ADP + N-Acetyl-L-glutamate 5-phosphate (R02649, EC 2.7.2.8). Catalysed by acetylglutamate kinase: argB (AA0Z93_07105).
3. N-Acetyl-L-glutamate 5-phosphate <=> N-Acetyl-L-glutamate 5-semialdehyde. N-Acetyl-L-glutamate 5-semialdehyde + Orthophosphate + NADP+ <=> N-Acetyl-L-glutamate 5-phosphate + NADPH + H+ (R03443, EC 1.2.1.38). Catalysed by N-acetyl-gamma-glutamyl-phosphate reductase: argC (AA0Z93_09140).
4. N-Acetyl-L-glutamate 5-semialdehyde <=> N-Acetylornithine. Reaction R02283.
5. N-Acetylornithine <=> L-Ornithine. Reaction R00669 or R02282.

NAD biosynthesis, aspartate => quinolinate => NAD (module M00115, partly present):
1. L-Aspartate <=> Iminoaspartate. Reaction R00481 or R07410 or R07407.
2. Iminoaspartate <=> Quinolinate. Quinolinate + 2 H2O + Orthophosphate <=> Iminoaspartate + Glycerone phosphate (R04292, EC 2.5.1.72). Catalysed by quinolinate synthase: nadA (AA0Z93_02410).
3. Quinolinate <=> Nicotinate D-ribonucleotide. Reaction R03348.
4. Nicotinate D-ribonucleotide <=> Deamino-NAD+. ATP + Nicotinate D-ribonucleotide <=> Diphosphate + Deamino-NAD+ (R03005, EC 2.7.7.18). Catalysed by nicotinate-nucleotide adenylyltransferase: nadD (AA0Z93_09855).
5. Deamino-NAD+ <=> NAD+. ATP + Deamino-NAD+ + Ammonia <=> AMP + Diphosphate + NAD+ (R00189, EC 6.3.1.5). Catalysed by NAD+ synthase: nadE (AA0Z93_04440).

Glycine cleavage system (module M00621, partly present):
1. Glycine + Lipoylprotein <=> [Protein]-S8-aminomethyldihydrolipoyllysine + CO2. Reaction R03425.
2. [Protein]-S8-aminomethyldihydrolipoyllysine + Tetrahydrofolate <=> Dihydrolipoylprotein + 5,10-Methylenetetrahydrofolate + Ammonia (R04125, EC 2.1.2.10). Catalysed by glycine cleavage system T protein (aminomethyltransferase): gcvT (AA0Z93_06750), gcvT (AA0Z93_11995).
3. Dihydrolipoylprotein <=> Lipoylprotein. Dihydrolipoylprotein + NAD+ <=> Lipoylprotein + NADH + H+ (R03815, EC 1.8.1.4). Catalysed by dihydrolipoyl dehydrogenase: lpdA (AA0Z93_01445), lpdA (AA0Z93_16230).
4. From the substrate of step 2: Glycine + Tetrahydrofolate <=> Ammonia + 5,10-Methylenetetrahydrofolate. Glycine + Tetrahydrofolate + NAD+ <=> 5,10-Methylenetetrahydrofolate + Ammonia + CO2 + NADH + H+ (R01221, EC 1.4.1.27). Catalysed by dihydrolipoyl dehydrogenase: lpdA; glycine cleavage system T protein (aminomethyltransferase): gcvT.

Arginine succinyltransferase pathway, arginine => glutamate (module M00879, partly present):
1. L-Arginine <=> N2-Succinyl-L-arginine. Succinyl-CoA + L-Arginine <=> CoA + N2-Succinyl-L-arginine (R00832, EC 2.3.1.109). Catalysed by arginine N-succinyltransferase: astA (AA0Z93_01570), aruF (AA0Z93_01575).
2. N2-Succinyl-L-arginine <=> N2-Succinyl-L-ornithine. N2-Succinyl-L-arginine + 2 H2O <=> N2-Succinyl-L-ornithine + CO2 + 2 Ammonia (R04189, EC 3.5.3.23). Catalysed by succinylarginine dihydrolase: astB (AA0Z93_01560).
3. N2-Succinyl-L-ornithine <=> N-Succinyl-L-glutamate 5-semialdehyde. Reaction R04217.
4. N-Succinyl-L-glutamate 5-semialdehyde <=> N-Succinyl-L-glutamate. N-Succinyl-L-glutamate 5-semialdehyde + NAD+ + H2O <=> N-Succinyl-L-glutamate + NADH + H+ (R05049, EC 1.2.1.71). Catalysed by succinylglutamic semialdehyde dehydrogenase: astD (AA0Z93_01565).
5. N-Succinyl-L-glutamate <=> L-Glutamate. Reaction R00411.

Pentose phosphate pathway, oxidative phase, glucose-6P => ribulose-5P (module M00006, partly present):
1. beta-D-Glucose 6-phosphate <=> D-Glucono-1,5-lactone 6-phosphate. Reaction R02736 or R10907.
2. D-Glucono-1,5-lactone 6-phosphate <=> 6-Phospho-D-gluconate. Reaction R02035.
3. 6-Phospho-D-gluconate <=> D-Ribulose 5-phosphate. 6-Phospho-D-gluconate + NADP+ <=> D-Ribulose 5-phosphate + CO2 + NADPH + H+ (R01528, EC 1.1.1.44). Catalysed by 6-phosphogluconate dehydrogenase: gnd (AA0Z93_16660). Alternatively: 6-Phospho-D-gluconate + NAD+ <=> D-Ribulose 5-phosphate + CO2 + NADH + H+ (R10221, EC 1.1.1.343). Catalysed by 6-phosphogluconate dehydrogenase: gnd.

Guanine ribonucleotide degradation, GMP => Urate (module M00959, partly present):
1. GMP <=> Guanosine. GMP + H2O <=> Guanosine + Orthophosphate (R01227, EC 3.1.3.5). Catalysed by 5'/3'-nucleotidase: surE (AA0Z93_02875).
2. Guanosine <=> Guanine. Reaction R02147.
3. Guanine <=> Xanthine. Guanine + H2O <=> Xanthine + Ammonia (R01676, EC 3.5.4.3). Catalysed by guanine deaminase: guaD (AA0Z93_21535).
4. Xanthine <=> Urate. Reaction R02103 or R02107.

Further reactions:
- Acetyl-[acyl-carrier protein] + Malonyl-[acyl-carrier protein] <=> Acetoacetyl-[acp]. Acetyl-[acyl-carrier protein] + Malonyl-[acyl-carrier protein] <=> Acetoacetyl-[acp] + CO2 + Acyl-carrier protein (R04355, EC 2.3.1.179, 2.3.1.41). Catalysed by 3-oxoacyl-[acyl-carrier-protein] synthase I: fabB (AA0Z93_16275); 3-oxoacyl-[acyl-carrier-protein] synthase II: fabF (AA0Z93_15445).
- (3R)-3-Hydroxybutanoyl-[acyl-carrier protein] <=> But-2-enoyl-[acyl-carrier protein]. (3R)-3-Hydroxybutanoyl-[acyl-carrier protein] <=> But-2-enoyl-[acyl-carrier protein] + H2O (R04428, EC 4.2.1.59). Catalysed by 3-hydroxyacyl-[acyl-carrier protein] dehydratase / trans-2-decenoyl-[acyl-carrier protein] isomerase: fabA (AA0Z93_16280).
- Butyryl-[acp] + Malonyl-[acyl-carrier protein] <=> 3-Oxohexanoyl-[acp]. Butyryl-[acp] + Malonyl-[acyl-carrier protein] <=> 3-Oxohexanoyl-[acp] + CO2 + Acyl-carrier protein (R04952, EC 2.3.1.179, 2.3.1.41). Catalysed by 3-oxoacyl-[acyl-carrier-protein] synthase I: fabB; 3-oxoacyl-[acyl-carrier-protein] synthase II: fabF.
- (3R)-3-Hydroxyhexanoyl-[acyl-carrier protein] <=> trans-Hex-2-enoyl-[acp]. (3R)-3-Hydroxyhexanoyl-[acyl-carrier protein] <=> trans-Hex-2-enoyl-[acp] + H2O (R04954, EC 4.2.1.59). Catalysed by 3-hydroxyacyl-[acyl-carrier protein] dehydratase / trans-2-decenoyl-[acyl-carrier protein] isomerase: fabA.
- Hexanoyl-[acp] + Malonyl-[acyl-carrier protein] <=> 3-Oxooctanoyl-[acp]. Hexanoyl-[acp] + Malonyl-[acyl-carrier protein] <=> 3-Oxooctanoyl-[acp] + CO2 + Acyl-carrier protein (R04957, EC 2.3.1.179, 2.3.1.41). Catalysed by 3-oxoacyl-[acyl-carrier-protein] synthase I: fabB; 3-oxoacyl-[acyl-carrier-protein] synthase II: fabF.
- (3R)-3-Hydroxyoctanoyl-[acyl-carrier protein] <=> trans-Oct-2-enoyl-[acp]. (3R)-3-Hydroxyoctanoyl-[acyl-carrier protein] <=> trans-Oct-2-enoyl-[acp] + H2O (R04537, EC 4.2.1.59). Catalysed by 3-hydroxyacyl-[acyl-carrier protein] dehydratase / trans-2-decenoyl-[acyl-carrier protein] isomerase: fabA.
- Octanoyl-[acp] + Malonyl-[acyl-carrier protein] <=> 3-Oxodecanoyl-[acp]. Octanoyl-[acp] + Malonyl-[acyl-carrier protein] <=> 3-Oxodecanoyl-[acp] + CO2 + Acyl-carrier protein (R04960, EC 2.3.1.179, 2.3.1.41). Catalysed by 3-oxoacyl-[acyl-carrier-protein] synthase I: fabB; 3-oxoacyl-[acyl-carrier-protein] synthase II: fabF.
- (3R)-3-Hydroxydecanoyl-[acyl-carrier protein] <=> trans-Dec-2-enoyl-[acp]. (3R)-3-Hydroxydecanoyl-[acyl-carrier protein] <=> trans-Dec-2-enoyl-[acp] + H2O (R04535, EC 4.2.1.59). Catalysed by 3-hydroxyacyl-[acyl-carrier protein] dehydratase / trans-2-decenoyl-[acyl-carrier protein] isomerase: fabA.
- Decanoyl-[acp] + Malonyl-[acyl-carrier protein] <=> 3-Oxododecanoyl-[acp]. Decanoyl-[acp] + Malonyl-[acyl-carrier protein] <=> 3-Oxododecanoyl-[acp] + CO2 + Acyl-carrier protein (R04963, EC 2.3.1.179, 2.3.1.41). Catalysed by 3-oxoacyl-[acyl-carrier-protein] synthase I: fabB; 3-oxoacyl-[acyl-carrier-protein] synthase II: fabF.
- (3R)-3-Hydroxydodecanoyl-[acyl-carrier protein] <=> trans-Dodec-2-enoyl-[acp]. (3R)-3-Hydroxydodecanoyl-[acyl-carrier protein] <=> trans-Dodec-2-enoyl-[acp] + H2O (R04965, EC 4.2.1.59). Catalysed by 3-hydroxyacyl-[acyl-carrier protein] dehydratase / trans-2-decenoyl-[acyl-carrier protein] isomerase: fabA.
- Dodecanoyl-[acyl-carrier protein] + Malonyl-[acyl-carrier protein] <=> 3-Oxotetradecanoyl-[acp]. Dodecanoyl-[acyl-carrier protein] + Malonyl-[acyl-carrier protein] <=> 3-Oxotetradecanoyl-[acp] + CO2 + Acyl-carrier protein (R04726, EC 2.3.1.179, 2.3.1.41). Catalysed by 3-oxoacyl-[acyl-carrier-protein] synthase I: fabB; 3-oxoacyl-[acyl-carrier-protein] synthase II: fabF.
- (3R)-3-Hydroxytetradecanoyl-[acyl-carrier protein] <=> trans-Tetradec-2-enoyl-[acp]. (3R)-3-Hydroxytetradecanoyl-[acyl-carrier protein] <=> trans-Tetradec-2-enoyl-[acp] + H2O (R04568, EC 4.2.1.59). Catalysed by 3-hydroxyacyl-[acyl-carrier protein] dehydratase / trans-2-decenoyl-[acyl-carrier protein] isomerase: fabA.
- Tetradecanoyl-[acp] + Malonyl-[acyl-carrier protein] <=> 3-Oxohexadecanoyl-[acp]. Tetradecanoyl-[acp] + Malonyl-[acyl-carrier protein] <=> 3-Oxohexadecanoyl-[acp] + CO2 + Acyl-carrier protein (R04968, EC 2.3.1.179, 2.3.1.41). Catalysed by 3-oxoacyl-[acyl-carrier-protein] synthase I: fabB; 3-oxoacyl-[acyl-carrier-protein] synthase II: fabF.
- (3R)-3-Hydroxypalmitoyl-[acyl-carrier protein] <=> trans-Hexadec-2-enoyl-[acp]. (3R)-3-Hydroxypalmitoyl-[acyl-carrier protein] <=> trans-Hexadec-2-enoyl-[acp] + H2O (R04544, EC 4.2.1.59). Catalysed by 3-hydroxyacyl-[acyl-carrier protein] dehydratase / trans-2-decenoyl-[acyl-carrier protein] isomerase: fabA.
- 3-Oxopalmitoyl-CoA <=> Tetradecanoyl-CoA + Acetyl-CoA. Tetradecanoyl-CoA + Acetyl-CoA <=> CoA + 3-Oxopalmitoyl-CoA (R03991, EC 2.3.1.16). Catalysed by acetyl-CoA acyltransferase: fadA (AA0Z93_21300).
- 3-Oxotetradecanoyl-CoA <=> Lauroyl-CoA + Acetyl-CoA. Lauroyl-CoA + Acetyl-CoA <=> CoA + 3-Oxotetradecanoyl-CoA (R03858, EC 2.3.1.16). Catalysed by acetyl-CoA acyltransferase: fadA.
- 3-Oxododecanoyl-CoA <=> Decanoyl-CoA + Acetyl-CoA. Decanoyl-CoA + Acetyl-CoA <=> CoA + 3-Oxododecanoyl-CoA (R04742, EC 2.3.1.16). Catalysed by acetyl-CoA acyltransferase: fadA.
- 3-Oxodecanoyl-CoA <=> Octanoyl-CoA + Acetyl-CoA. Octanoyl-CoA + Acetyl-CoA <=> CoA + 3-Oxodecanoyl-CoA (R03778, EC 2.3.1.16). Catalysed by acetyl-CoA acyltransferase: fadA.
- 3-Oxooctanoyl-CoA <=> Hexanoyl-CoA + Acetyl-CoA. Hexanoyl-CoA + Acetyl-CoA <=> CoA + 3-Oxooctanoyl-CoA (R04747, EC 2.3.1.16). Catalysed by acetyl-CoA acyltransferase: fadA.
- 3-Oxohexanoyl-CoA <=> Butanoyl-CoA + Acetyl-CoA. Acetyl-CoA + Butanoyl-CoA <=> CoA + 3-Oxohexanoyl-CoA (R01177, EC 2.3.1.16). Catalysed by acetyl-CoA acyltransferase: fadA.
- Acetoacetyl-CoA <=> Acetyl-CoA. 2 Acetyl-CoA <=> CoA + Acetoacetyl-CoA (R00238, EC 2.3.1.16). Catalysed by acetyl-CoA acyltransferase: fadA.
- Acetyl-CoA <=> Malonyl-CoA. ATP + Acetyl-CoA + HCO3- <=> ADP + Orthophosphate + Malonyl-CoA (R00742, EC 6.4.1.2). Catalysed by acetyl-CoA carboxylase, biotin carboxylase subunit: accC (AA0Z93_10165); acetyl-CoA carboxylase carboxyl transferase subunit beta: accD (AA0Z93_15880).
- 3-Oxo-OPC8-CoA <=> OPC6-CoA. OPC6-CoA + Acetyl-CoA <=> CoA + 3-Oxo-OPC8-CoA (R07891, EC 2.3.1.16). Catalysed by acetyl-CoA acyltransferase: fadA.
- 3-Oxo-OPC6-CoA <=> OPC4-CoA. OPC4-CoA + Acetyl-CoA <=> CoA + 3-Oxo-OPC6-CoA (R07895, EC 2.3.1.16). Catalysed by acetyl-CoA acyltransferase: fadA.
- 3-Oxo-OPC4-CoA <=> (+)-7-Isojasmonic acid CoA. (+)-7-Isojasmonic acid CoA + Acetyl-CoA <=> CoA + 3-Oxo-OPC4-CoA (R07899, EC 2.3.1.16). Catalysed by acetyl-CoA acyltransferase: fadA.
- Phosphoenolpyruvate <=> Oxaloacetate. Orthophosphate + Oxaloacetate <=> H2O + Phosphoenolpyruvate + CO2 (R00345, EC 4.1.1.31). Catalysed by phosphoenolpyruvate carboxylase: ppc (AA0Z93_13285).
- Succinate <=> Succinyl-CoA. ATP + Succinate + CoA <=> ADP + Orthophosphate + Succinyl-CoA (R00405, EC 6.2.1.5). Catalysed by succinyl-CoA synthetase alpha subunit: sucD (AA0Z93_16240); succinyl-CoA synthetase beta subunit: sucC (AA0Z93_16235).
- 2-Oxoglutarate <=> L-Glutamate. L-Glutamate + NADP+ + H2O <=> 2-Oxoglutarate + Ammonia + NADPH + H+ (R00248, EC 1.4.1.13, 1.4.1.4). Catalysed by glutamate dehydrogenase (NADP+): gdhA (AA0Z93_10615); glutamate synthase (NADPH) large chain: gltB (AA0Z93_06115).
- D-Glyceraldehyde 3-phosphate <=> Glycerone phosphate (R01015, EC 5.3.1.1). Catalysed by triosephosphate isomerase (TIM): tpiA (AA0Z93_03990).
- D-Ribose 5-phosphate <=> D-Ribulose 5-phosphate (R01056, EC 5.3.1.6). Catalysed by ribose 5-phosphate isomerase A: rpiA (AA0Z93_06455).
- 7,8-Dihydroneopterin <=> 6-(Hydroxymethyl)-7,8-dihydropterin. 7,8-Dihydroneopterin <=> Glycolaldehyde + 6-(Hydroxymethyl)-7,8-dihydropterin (R03504, EC 4.1.2.25). Catalysed by 7,8-dihydroneopterin aldolase/epimerase/oxygenase: folB (AA0Z93_08950).
- 6-(Hydroxymethyl)-7,8-dihydropterin <=> 6-Hydroxymethyl-7,8-dihydropterin diphosphate. ATP + 6-(Hydroxymethyl)-7,8-dihydropterin <=> AMP + 6-Hydroxymethyl-7,8-dihydropterin diphosphate (R03503, EC 2.7.6.3). Catalysed by 2-amino-4-hydroxy-6-hydroxymethyldihydropteridine diphosphokinase: folK (AA0Z93_03910), folK (AA0Z93_08955).
- 6-(Hydroxymethyl)-7,8-dihydropterin <=> Dihydropteroate. 6-(Hydroxymethyl)-7,8-dihydropterin + 4-Aminobenzoate <=> Dihydropteroate + H2O (R03066, EC 2.5.1.15). Catalysed by dihydropteroate synthase: folP (AA0Z93_04000).
- 6-Hydroxymethyl-7,8-dihydropterin diphosphate <=> Dihydropteroate. 6-Hydroxymethyl-7,8-dihydropterin diphosphate + 4-Aminobenzoate <=> Diphosphate + Dihydropteroate (R03067, EC 2.5.1.15). Catalysed by dihydropteroate synthase: folP.
- L-Methionine <=> S-Adenosyl-L-methionine. Orthophosphate + Diphosphate + S-Adenosyl-L-methionine <=> ATP + L-Methionine + H2O (R00177, EC 2.5.1.6). Catalysed by S-adenosylmethionine synthetase: metK (AA0Z93_04955).
- S-Methyl-5-thio-D-ribose 1-phosphate <=> S-Methyl-5-thio-D-ribulose 1-phosphate (R04420, EC 5.3.1.23). Catalysed by methylthioribose-1-phosphate isomerase: mtnA (AA0Z93_02065).
- Cobalt-factor III <=> Cobalt-precorrin 4. S-Adenosyl-L-methionine + Cobalt-factor III + Reduced acceptor <=> S-Adenosyl-L-homocysteine + Cobalt-precorrin 4 + Acceptor (R11580, EC 2.1.1.272). Catalysed by cobalt-precorrin 5A hydrolase / cobalt-factor III methyltransferase / precorrin-3B C17-methyltransferase: cobJ (AA0Z93_10110).
- Cobalt-precorrin 5A <=> Cobalt-precorrin 5B. Cobalt-precorrin 5A + H2O <=> Cobalt-precorrin 5B + Acetaldehyde (R07772, EC 3.7.1.12). Catalysed by cobalt-precorrin 5A hydrolase / cobalt-factor III methyltransferase / precorrin-3B C17-methyltransferase: cobJ.
- Cobalt-dihydro-precorrin 6 <=> Cobalt-precorrin 7. Cobalt-dihydro-precorrin 6 + S-Adenosyl-L-methionine <=> Cobalt-precorrin 7 + S-Adenosyl-L-homocysteine + CO2 (R07774, EC 2.1.1.196). Catalysed by precorrin-6B C5,15-methyltransferase / cobalt-precorrin-6B C5,C15-methyltransferase: cbiE (AA0Z93_10090).
- Cobalt-precorrin 7 <=> Cobalt-precorrin 8. Cobalt-precorrin 7 + S-Adenosyl-L-methionine <=> Cobalt-precorrin 8 + S-Adenosyl-L-homocysteine (R07775, EC 2.1.1.289). Catalysed by precorrin-6B C5,15-methyltransferase / cobalt-precorrin-6B C5,C15-methyltransferase: cbiE.
- 5-Phospho-alpha-D-ribose 1-diphosphate + L-Glutamine <=> 5-Phosphoribosylamine. 5-Phosphoribosylamine + Diphosphate + L-Glutamate <=> L-Glutamine + 5-Phospho-alpha-D-ribose 1-diphosphate + H2O (R01072, EC 2.4.2.14). Catalysed by amidophosphoribosyltransferase: purF (AA0Z93_15900).
- 5'-Phosphoribosyl-N-formylglycinamide <=> 2-(Formamido)-N1-(5'-phosphoribosyl)acetamidine. ATP + 5'-Phosphoribosyl-N-formylglycinamide + L-Glutamine + H2O <=> ADP + Orthophosphate + 2-(Formamido)-N1-(5'-phosphoribosyl)acetamidine + L-Glutamate (R04463, EC 6.3.5.3). Catalysed by phosphoribosylformylglycinamidine synthase: purL (AA0Z93_13000).
- 2-(Formamido)-N1-(5'-phosphoribosyl)acetamidine <=> Aminoimidazole ribotide. ATP + 2-(Formamido)-N1-(5'-phosphoribosyl)acetamidine <=> ADP + Orthophosphate + Aminoimidazole ribotide (R04208, EC 6.3.3.1). Catalysed by phosphoribosylformylglycinamidine cyclo-ligase: purM (AA0Z93_14700).
- 1-(5'-Phosphoribosyl)-5-amino-4-imidazolecarboxamide <=> 1-(5'-Phosphoribosyl)-5-formamido-4-imidazolecarboxamide. 10-Formyltetrahydrofolate + 1-(5'-Phosphoribosyl)-5-amino-4-imidazolecarboxamide <=> Tetrahydrofolate + 1-(5'-Phosphoribosyl)-5-formamido-4-imidazolecarboxamide (R04560, EC 2.1.2.3). Catalysed by phosphoribosylaminoimidazolecarboxamide formyltransferase / IMP cyclohydrolase: purH (AA0Z93_10135).
- 1-(5'-Phosphoribosyl)-5-formamido-4-imidazolecarboxamide <=> IMP. IMP + H2O <=> 1-(5'-Phosphoribosyl)-5-formamido-4-imidazolecarboxamide (R01127, EC 3.5.4.10). Catalysed by phosphoribosylaminoimidazolecarboxamide formyltransferase / IMP cyclohydrolase: purH.
- trans-Anhydromevalonate 5-phosphate <=> Isopentenyl phosphate. trans-Anhydromevalonate 5-phosphate <=> Isopentenyl phosphate + CO2 (R12895, EC 4.1.1.126). Catalysed by flavin prenyltransferase: ubiX (AA0Z93_09805).
- Pyruvate <=> (S)-2-Acetolactate. (S)-2-Acetolactate + CO2 <=> 2 Pyruvate (R00226, EC 2.2.1.6). Catalysed by acetolactate synthase I/III small subunit: ilvN (AA0Z93_03815).
- 2-Oxobutanoate <=> (S)-2-Aceto-2-hydroxybutanoate. Pyruvate + 2-Oxobutanoate <=> (S)-2-Aceto-2-hydroxybutanoate + CO2 (R08648, EC 2.2.1.6). Catalysed by acetolactate synthase I/III small subunit: ilvN.
- Phosphoenolpyruvate <=> Pyruvate. ATP + Pyruvate <=> ADP + Phosphoenolpyruvate (R00200, EC 2.7.1.40). Catalysed by pyruvate kinase: pyk (AA0Z93_00860), pyk (AA0Z93_12825).
- Precorrin 3B <=> Precorrin 4. S-Adenosyl-L-methionine + Precorrin 3B <=> S-Adenosyl-L-homocysteine + Precorrin 4 (R05180, EC 2.1.1.131). Catalysed by cobalt-precorrin 5A hydrolase / cobalt-factor III methyltransferase / precorrin-3B C17-methyltransferase: cobJ.
- Precorrin 6Y <=> Precorrin 8X. 2 S-Adenosyl-L-methionine + Precorrin 6Y <=> 2 S-Adenosyl-L-homocysteine + Precorrin 8X + CO2 (R05149, EC 2.1.1.132). Catalysed by precorrin-6B C5,15-methyltransferase / cobalt-precorrin-6B C5,C15-methyltransferase: cbiE.
- Phosphoribosyl-AMP <=> 5-(5-Phospho-D-ribosylaminoformimino)-1-(5-phosphoribosyl)-imidazole-4-carboxamide. Phosphoribosyl-AMP + H2O <=> 5-(5-Phospho-D-ribosylaminoformimino)-1-(5-phosphoribosyl)-imidazole-4-carboxamide (R04037, EC 3.5.4.19). Catalysed by phosphoribosyl-AMP cyclohydrolase: hisI (AA0Z93_05210).
- 3-(Imidazol-4-yl)-2-oxopropyl phosphate <=> L-Histidinol phosphate. L-Histidinol phosphate + 2-Oxoglutarate <=> 3-(Imidazol-4-yl)-2-oxopropyl phosphate + L-Glutamate (R03243, EC 2.6.1.9). Catalysed by histidinol-phosphate aminotransferase: hisC (AA0Z93_12650).
- L-Histidinol phosphate <=> L-Histidinol. L-Histidinol phosphate + H2O <=> L-Histidinol + Orthophosphate (R03013, EC 3.1.3.15). Catalysed by histidinol-phosphatase: hisN (AA0Z93_18040).
- Malonyl-[acp] methyl ester <=> 3-Ketoglutaryl-[acp] methyl ester. Malonyl-[acp] methyl ester + Malonyl-[acyl-carrier protein] <=> 3-Ketoglutaryl-[acp] methyl ester + CO2 + Acyl-carrier protein (R10115, EC 2.3.1.179, 2.3.1.41). Catalysed by 3-oxoacyl-[acyl-carrier-protein] synthase I: fabB; 3-oxoacyl-[acyl-carrier-protein] synthase II: fabF.
- Glutaryl-[acp] methyl ester <=> 3-Ketopimeloyl-[acp] methyl ester. Glutaryl-[acp] methyl ester + Malonyl-[acyl-carrier protein] <=> 3-Ketopimeloyl-[acp] methyl ester + CO2 + Acyl-carrier protein (R10119, EC 2.3.1.179, 2.3.1.41). Catalysed by 3-oxoacyl-[acyl-carrier-protein] synthase I: fabB; 3-oxoacyl-[acyl-carrier-protein] synthase II: fabF.
- GTP <=> 2,5-Diamino-6-(5-phospho-D-ribosylamino)pyrimidin-4(3H)-one. GTP + 4 H2O <=> Formate + 2,5-Diamino-6-(5-phospho-D-ribosylamino)pyrimidin-4(3H)-one + 2 Orthophosphate (R00425, EC 3.5.4.25). Catalysed by GTP cyclohydrolase II: ribA (AA0Z93_09590); 3,4-dihydroxy 2-butanone 4-phosphate synthase / GTP cyclohydrolase II: ribBA (AA0Z93_09565), ribBA (AA0Z93_20550).
- D-Ribulose 5-phosphate <=> L-3,4-Dihydroxybutan-2-one 4-phosphate. D-Ribulose 5-phosphate <=> L-3,4-Dihydroxybutan-2-one 4-phosphate + Formate (R07281, EC 4.1.99.12). Catalysed by 3,4-dihydroxy 2-butanone 4-phosphate synthase / GTP cyclohydrolase II: ribBA.
- Thiamin monophosphate <=> Thiamin diphosphate. ATP + Thiamin monophosphate <=> ADP + Thiamin diphosphate (R00617, EC 2.7.4.16). Catalysed by thiamine-monophosphate kinase: thiL (AA0Z93_09580).
- 4-Hydroxy-3-polyprenylbenzoate <=> 2-Polyprenylphenol. 2-Polyprenylphenol + CO2 <=> 4-Hydroxy-3-polyprenylbenzoate (R04985, EC 4.1.1.98). Catalysed by flavin prenyltransferase: ubiX.
- 2-Polyprenyl-6-hydroxyphenol <=> 2-Polyprenyl-6-methoxyphenol. 2-Polyprenyl-6-hydroxyphenol + S-Adenosyl-L-methionine <=> 2-Polyprenyl-6-methoxyphenol + S-Adenosyl-L-homocysteine (R08769, EC 2.1.1.222). Catalysed by 2-polyprenyl-6-hydroxyphenyl methylase / 3-demethylubiquinone-9 3-methyltransferase: ubiG (AA0Z93_02075).
- 3-Demethylubiquinol <=> Ubiquinol. S-Adenosyl-L-methionine + 3-Demethylubiquinol <=> S-Adenosyl-L-homocysteine + Ubiquinol (R12657, EC 2.1.1.64). Catalysed by 2-polyprenyl-6-hydroxyphenyl methylase / 3-demethylubiquinone-9 3-methyltransferase: ubiG.
- (2S,4S)-4-Hydroxy-2,3,4,5-tetrahydrodipicolinate <=> 2,3,4,5-Tetrahydrodipicolinate. 2,3,4,5-Tetrahydrodipicolinate + NAD+ + H2O <=> (2S,4S)-4-Hydroxy-2,3,4,5-tetrahydrodipicolinate + NADH + H+ (R04198, EC 1.17.1.8). Catalysed by 4-hydroxy-tetrahydrodipicolinate reductase: dapB (AA0Z93_04040).
- (2S,4S)-4-Hydroxy-2,3,4,5-tetrahydrodipicolinate <=> 2,3,4,5-Tetrahydrodipicolinate. 2,3,4,5-Tetrahydrodipicolinate + NADP+ + H2O <=> (2S,4S)-4-Hydroxy-2,3,4,5-tetrahydrodipicolinate + NADPH + H+ (R04199, EC 1.17.1.8). Catalysed by 4-hydroxy-tetrahydrodipicolinate reductase: dapB.
- LL-2,6-Diaminoheptanedioate <=> meso-2,6-Diaminoheptanedioate (R02735, EC 5.1.1.7). Catalysed by diaminopimelate epimerase: dapF (AA0Z93_08375).
- 2,3,4,5-Tetrahydrodipicolinate <=> N-Succinyl-2-L-amino-6-oxoheptanedioate. Succinyl-CoA + 2,3,4,5-Tetrahydrodipicolinate + H2O <=> CoA + N-Succinyl-2-L-amino-6-oxoheptanedioate (R04365, EC 2.3.1.117). Catalysed by 2,3,4,5-tetrahydropyridine-2,6-dicarboxylate N-succinyltransferase: dapD (AA0Z93_03050).
- 3-Oxoadipyl-CoA <=> Succinyl-CoA. Succinyl-CoA + Acetyl-CoA <=> CoA + 3-Oxoadipyl-CoA (R00829, EC 2.3.1.16). Catalysed by acetyl-CoA acyltransferase: fadA.
- (Z)-But-2-ene-1,2,3-tricarboxylate <=> (2S,3R)-3-Hydroxybutane-1,2,3-tricarboxylate. (2S,3R)-3-Hydroxybutane-1,2,3-tricarboxylate <=> (Z)-But-2-ene-1,2,3-tricarboxylate + H2O (R04425, EC 4.2.1.99). Catalysed by aconitate hydratase 2 / 2-methylisocitrate dehydratase: acnB.
